4-ethylphenol degradation (anaerobic) in an organism or community that the file does not name
Subsystem of Fischerella-sp-NIES-3754 (paromita98/RECONSTRUCTION-OF-GENOME-SCALE-METABOLIC-MODEL), a genome-scale metabolic model of an organism or community that the file does not name. It holds 19 reactions.

1. Succinyl-CoA:acetyl-CoA C-acyltransferase (rxn00598_c0), EC 2.3.1.9, 2.3.1.16
   CoA + 3-Oxoadipyl-CoA → Acetyl-CoA + Succinyl-CoA  (cytosol)

2. acetyl-CoA:propanoyl-CoA 2-C-acetyltransferase (rxn00676_c0), EC 2.3.1.9, 2.3.1.16
   Acetyl-CoA + Propionyl-CoA ⇌ CoA + 2-Methylacetoacetyl-CoA  (cytosol)

3. butanoyl-CoA:acetyl-CoA C-butanoyltransferase (rxn00874_c0), EC 2.3.1.9, 2.3.1.16
   Acetyl-CoA + Butyryl-CoA ⇌ CoA + 3-Oxohexanoyl-CoA  (cytosol)

4. Octanoyl-CoA:acetyl-CoA C-acyltransferase (rxn02680_c0), EC 2.3.1.9, 2.3.1.16
   Acetyl-CoA + Octanoyl-CoA ⇌ CoA + 3-Oxodecanoyl-CoA  (cytosol)

5. myristoyl-CoA:acetylCoA C-myristoyltransferase (rxn02804_c0), EC 2.3.1.9, 2.3.1.16
   Acetyl-CoA + Myristoyl-CoA ⇌ CoA + 3-Oxopalmitoyl-CoA  (cytosol)

6. Decanoyl-CoA:acetyl-CoA C-acyltransferase (rxn03243_c0), EC 2.3.1.9, 2.3.1.16
   Acetyl-CoA + Decanoyl-CoA ⇌ CoA + 3-Oxododecanoyl-CoA  (cytosol)

7. Hexanoyl-CoA:acetyl-CoA C-acyltransferase (rxn03248_c0), EC 2.3.1.9, 2.3.1.16
   Acetyl-CoA + Hexanoyl-CoA ⇌ CoA + 3-Oxooctanoyl-CoA  (cytosol)

8. rxn03796 (rxn03796_c0), EC 2.3.1.9, 2.3.1.16
   CoA + Benzoyl acetyl-CoA ⇌ H+ + Acetyl-CoA + Benzoyl-CoA  (cytosol)

9. Acyl-CoA:acetyl-CoA C-acyltransferase (rxn05831_c0), EC 2.3.1.9, 2.3.1.16
   Acetyl-CoA + Acyl-CoA ⇌ CoA + 3-Oxoacyl-CoA  (cytosol)

10. Lauroyl-CoA:acetyl-CoA C-acyltransferase (rxn06510_c0), EC 2.3.1.9, 2.3.1.16
   Acetyl-CoA + Lauroyl-CoA ⇌ CoA + 3-Oxotetradecanoyl-CoA  (cytosol)

11. rxn07681 (rxn07681_c0), EC 2.3.1.9, 2.3.1.16
   Acetyl-CoA + OPC6-CoA ⇌ CoA + 3-Oxo-OPC8-CoA  (cytosol)

12. rxn07685 (rxn07685_c0), EC 2.3.1.9, 2.3.1.16
   Acetyl-CoA + OPC4-CoA ⇌ CoA + 3-Oxo-OPC6-CoA  (cytosol)

13. rxn07689 (rxn07689_c0), EC 2.3.1.9, 2.3.1.16
   Acetyl-CoA + (+)-7-Isojasmonic acid CoA ⇌ CoA + 3-Oxo-OPC4-CoA  (cytosol)

14. rxn07727 (rxn07727_c0), EC 2.3.1.9, 2.3.1.16
   Acetyl-CoA + (4Z,7Z,10Z,13Z,16Z,19Z)-Docosahexaenoyl-CoA ⇌ CoA + (6Z,9Z,12Z,15Z,18Z,21Z)-3-Oxotetracosahexa-6,9,12,15,18,21-enoyl-CoA  (cytosol)

15. rxn07743 (rxn07743_c0), EC 2.3.1.9, 2.3.1.16
   Acetyl-CoA + (4Z,7Z,10Z,13Z,16Z)-Docosapentaenoyl-CoA ⇌ CoA + (6Z,9Z,12Z,15Z,18Z)-3-Oxotetracosapenta-6,9,12,15,18-enoyl-CoA  (cytosol)

16. 7-methyl-3-oxo-6-octenoyl-CoA:acetyl-CoA C-acyltransferase (rxn07880_c0), EC 2.3.1.9, 2.3.1.16
   CoA + 7-Methyl-3-oxo-6-octenoyl-CoA ⇌ Acetyl-CoA + 5-Methylhex-4-enoyl-CoA  (cytosol)

17. 3-methylcrotonyl-CoA:acetyl-CoA C-acyltransferase (rxn07884_c0), EC 2.3.1.9, 2.3.1.16
   CoA + 5-Methyl-3-oxo-4-hexenoyl-CoA ⇌ H+ + Acetyl-CoA + Dimethylacryloyl-CoA  (cytosol)

18. acetyl-CoA C-acyltransferase, putative / 3-ketoacyl-CoA thiolase, putative (rxn03288_c0), EC 2.3.1.9, 2.3.1.16
   CoA + 3alpha,7alpha-Dihydroxy-5beta-24-oxocholestanoyl-CoA → Propionyl-CoA + Chenodeoxyglycocholoyl-CoA  (cytosol)

19. 3-ketoacyl-CoA thiolase (rxn08767_c0), EC 2.3.1.9, 2.3.1.16
   CoA + 3-Oxostearoyl-CoA → H+ + Acetyl-CoA + Palmitoyl-CoA  (cytosol)